# Cardiolipin Biosynthesis CL(18:2(9Z,12Z)/20:5(5Z,8Z,11Z,14Z,17Z)/16:1(9Z)/20:4(5Z,8Z,11Z,14Z)) (SMP0218336)

Organism: Homo sapiens
Category: Metabolic

## Summary
Cardiolipin (CL) is an important component of the inner mitochondrial membrane where it constitutes about 20% of the total lipid composition. It is essential for the optimal function of numerous enzymes that are involved in mitochondrial energy metabolism (Wikipedia). Cardiolipin biosynthesis occurs mainly in the mitochondria, but there also exists an alternative synthesis route for CDP-diacylglycerol that takes place in the endoplasmic reticulum. This second route may supplement this pathway. All membrane-localized enzymes are coloured dark green in the image. First, dihydroxyacetone phosphate (or glycerone phosphate) from glycolysis is used by the cytosolic enzyme glycerol-3-phosphate dehydrogenase [NAD(+)] to synthesize sn-glycerol 3-phosphate. Second, the mitochondrial outer membrane enzyme glycerol-3-phosphate acyltransferase esterifies an acyl-group to the sn-1 position of sn-glycerol 3-phosphate to form 1-acyl-sn-glycerol 3-phosphate (lysophosphatidic acid or LPA). Third, the enzyme 1-acyl-sn-glycerol-3-phosphate acyltransferase converts LPA into phosphatidic acid (PA or 1,2-diacyl-sn-glycerol 3-phosphate) by esterifying an acyl-group to the sn-2 position of the glycerol backbone. PA is then transferred to the inner mitochondrial membrane to continue cardiolipin synthesis. Fourth, magnesium-dependent phosphatidate cytidylyltransferase catalyzes the conversion of PA into CDP-diacylglycerol. Fifth, CDP-diacylglycerol--glycerol-3-phosphate 3-phosphatidyltransferase synthesizes phosphatidylglycerophosphate (PGP). Sixth, phosphatidylglycerophosphatase and protein-tyrosine phosphatase dephosphorylates PGP to form phosphatidylglycerol (PG). Last, cardiolipin synthase catalyzes the synthesis of cardiolipin by transferring a phosphatidyl group from a second CDP-diacylglycerol to PG. It requires a divalent metal cation cofactor.

## References
PMID 16678169, PMID 21173190, PMID 22409430, PMID 16460752, PMID 24549054, PMID 7772607, PMID 14702039, PMID 17974005